Glycine, serine and threonine metabolism in Parabacteroides goldsteinii
Subsystem of 328812.163 (emmamglass/ProbioticsAndWomensHealth), a genome-scale metabolic model of Parabacteroides goldsteinii. It holds 26 reactions and 37 genes.
The model file names no subsystems; reactions are grouped by the subsystem or pathway that their identifiers have in BiGG, VMH, KEGG or MetaCyc, so a group may be only a fragment of its pathway.
Gene identifiers with a prefix, such as hsw:Hsw_PA0101, appear to be sequence matches in KEGG and can belong to other species.

- L-Homoserine + ATP -> O-Phospho-L-homoserine + ADP + H+ in the cytosol. ATP:L-homoserine O-phosphotransferase (EC 2.7.1.39), encoded by hsw:Hsw_PA0101.
- H2O + O-Phospho-L-homoserine -> Phosphate + L-Threonine in the cytosol. O-Phospho-L-homoserine phospho-lyase (adding water) (EC 4.2.3.1, 4.2.99.2), encoded by pdi:BDI_0259.
- L-Threonine + NAD <-> L-2-Amino-acetoacetate + NADH + H+ in the cytosol. L-Threonine:NAD+ oxidoreductase (EC 1.1.1.103), encoded by fek:C1H87_02770.
- Acetyl-CoA + Glycine <-> CoA + L-2-Amino-acetoacetate in the cytosol. Acetyl-Coa:Glycine C-Acetyltransferase (EC 2.3.1.29), encoded by pbr:PB2503_05062 or pdi:BDI_1237.
- L-Threonine -> NH3 + 2-Oxobutyrate in the cytosol. L-serine dehydratase (EC 4.3.1.19), encoded by pdi:BDI_1979.
- L-Threonine <-> Glycine + Acetaldehyde in the cytosol. Threonine Aldolase (EC 4.1.2.5), encoded by pdi:BDI_1505.
- L-Serine + Tetrahydrofolate <-> H2O + Glycine + 5-10-Methylenetetrahydrofolate in the cytosol. 5,10-Methylenetetrahydrofolate:glycine hydroxymethyltransferase (EC 2.1.2.1), encoded by fnc:HMPREF0946_01282 or aji:C0Z10_10315 or pdi:BDI_1271.
- Glycine + H+ + Lipoylprotein <-> S-Aminomethyldihydrolipoylprotein + CO2 in the cytosol. Glycine-Cleavage Complex (Lipoylprotein), Mitochondrial (EC 1.4.4.2), encoded by pdi:BDI_0467.
- Tetrahydrofolate + S-Aminomethyldihydrolipoylprotein <-> NH3 + 5-10-Methylenetetrahydrofolate + Dihydrolipolprotein in the cytosol. S-Aminomethyldihydrolipoylprotein:(6S)-Tetrahydrofolate Aminomethyltransferase (Ammonia-Forming) (EC 2.1.2.10), encoded by parc:CI960_05055.
- Dihydrolipolprotein + NAD <-> Lipoylprotein + NADH + H+ in the cytosol. dihydrolipoylprotein:NAD+ oxidoreductase (EC 1.8.1.4), encoded by pdi:BDI_3052 or parc:CI960_07400.
- L-Allothreonine <-> Glycine + Acetaldehyde in the cytosol. Rxn0-5234.M.Chlamyexp.L-Allo-Threonine (EC 4.1.2.48, 4.1.2.49, 4.1.2.5), encoded by pdi:BDI_1505.
- Ectoine + H2O <-> (2S)-2-acetamido-4-aminobutanoate in the cytosol. R09800 (EC 3.5.4.44), encoded by htq:FRZ44_08400 or ssm:Spirs_0573 or vhl:BME96_14130.
- H2O + (2S)-2-acetamido-4-aminobutanoate <-> L-2,4-Diaminobutyrate + Acetate in the cytosol. N2-acetyl-L-2,4-diaminobutanoate amidohydrolase (EC 3.5.1.-, 3.5.1.125), encoded by daa:AKL17_0185.
- L-Glutamate + L-Aspartate4-semialdehyde <-> 2-Oxoglutarate + L-2,4-Diaminobutyrate in the cytosol. L-2,4-diaminobutyrate:2-oxoglutarate 4-aminotransferase (EC 2.6.1.-, 2.6.1.76), encoded by mmob:F6R98_00885.
- 2-Oxoglutarate + phosphoserine <-> L-Glutamate + 3-Phosphonooxypyruvate in the cytosol. 3Php Transaminase (EC 2.6.1.52), encoded by pdi:BDI_0505.
- NAD + 3-Phosphoglycerate <-> 3-Phosphonooxypyruvate + NADH + H+ in the cytosol. Phosphoglycerate Dehydrogenase (EC 1.1.1.95), encoded by bth:BT_1152.
- NAD + Glycerate <-> Hydroxypyruvate + NADH + H+ in the cytosol. D-Glycerate Dehydrogenase (EC 1.1.1.26, 1.1.1.29, 1.1.1.81), encoded by parc:CI960_21030 or bcel:BcellWH2_00603.
- phosphoserine + H2O -> Phosphate + L-Serine in the cytosol. L-O-Phosphoserine phosphohydrolase (EC 3.1.3.3), encoded by pdi:BDI_1107 or pcat:Pcatena_05720.
- CDP-diacylglycerol + L-Serine <-> ps_BS + CMP + H+ in the cytosol. Cdp-Diacylglycerol:L-Serine 3-Phosphatidyltransferase (EC 2.7.8.8), encoded by sand:H3309_10545 or pdi:BDI_2569.
- L-Serine + Indoleglycerol phosphate <-> H2O + L-Tryptophan + Glyceraldehyde3-phosphate in the cytosol. Tryptophan Synthase (EC 4.2.1.20), encoded by parc:CI960_06870 or pdi:BDI_3266 or parc:CI960_06900.
- L-Serine -> NH3 + Pyruvate in the cytosol. L-Serine Ammonia-Lyase (EC 4.2.1.13, 4.3.1.17, 4.3.1.19), encoded by pdi:BDI_1979 or pdi:BDI_1340.
- ATP + L-Aspartate <-> ADP + 4-Phospho-L-aspartate in the cytosol. Aspartate Kinase (EC 2.7.2.4), encoded by pdi:BDI_2021 or pdi:BDI_3936 or pdi:BDI_0261.
- 4-Phospho-L-aspartate + NADPH + H+ <-> NADP + Phosphate + L-Aspartate4-semialdehyde in the cytosol. Aspartate-Semialdehyde Dehydrogenase (EC 1.2.1.11), encoded by pdi:BDI_3269 or kci:CKCE_0405.
- NAD + L-Homoserine <-> NADH + H+ + L-Aspartate4-semialdehyde in the cytosol. Homoserine Dehydrogenase (EC 1.1.1.3), encoded by pdi:BDI_0261.
- NADP + L-Homoserine <-> NADPH + H+ + L-Aspartate4-semialdehyde in the cytosol. Homoserine Dehydrogenase (EC 1.1.1.3), encoded by pdi:BDI_0261.
- Creatine + H2O -> Sarcosine + Urea in the cytosol. Creatine amidinohydrolase (EC 3.5.3.3), encoded by apm:HIMB5_00002710.

Genes: sand:H3309_10545, pdi:BDI_2569, fek:C1H87_02770, hsw:Hsw_PA0101, htq:FRZ44_08400, ssm:Spirs_0573, vhl:BME96_14130, parc:CI960_06870, pdi:BDI_3266, parc:CI960_06900, bth:BT_1152, pdi:BDI_3052, parc:CI960_07400, fnc:HMPREF0946_01282, aji:C0Z10_10315, pdi:BDI_1271, pdi:BDI_1979, pdi:BDI_1340, daa:AKL17_0185, pdi:BDI_3269, kci:CKCE_0405, pbr:PB2503_05062, pdi:BDI_1237, parc:CI960_21030, bcel:BcellWH2_00603, pdi:BDI_1107, pcat:Pcatena_05720, pdi:BDI_0505, pdi:BDI_0259, pdi:BDI_2021, pdi:BDI_3936, pdi:BDI_0261, apm:HIMB5_00002710, pdi:BDI_0467, mmob:F6R98_00885, parc:CI960_05055, pdi:BDI_1505